One subsystem of E2M01 (sirno/niche_expansion_data), a genome-scale metabolic model of an organism or community that the file does not name: 13 reactions and 14 genes.
The model file names no subsystems; reactions are grouped by the subsystem or pathway that their identifiers have in BiGG, VMH, KEGG or MetaCyc, so a group may be only a fragment of its pathway.

reaction | equation | compartment | EC | gene rule | PMID
Aspartate kinase | L-Aspartate + ATP ⇌ 4-Phospho-L-aspartate + ADP | cytosol | 2.7.2.4 | SEED_fig_6666666_289267_peg_1067 or SEED_fig_6666666_289267_peg_186 | -
Aspartate-semialdehyde dehydrogenase | L-Aspartate 4-semialdehyde + NADP+ + Phosphate ⇌ 4-Phospho-L-aspartate + H+ + NADPH | cytosol | 1.2.1.11 | SEED_fig_6666666_289267_peg_3164 | -
L-allo-threonine dehydrogenase | L-Allo-threonine + NADP+ ⇌ L-2-Amino-3-oxobutanoate + H+ + NADPH | cytosol | 1.1.1.381 | SEED_fig_6666666_289267_peg_748 | -
Homoserine dehydrogenase (NADPH) | L-Homoserine + NADP+ ⇌ L-Aspartate 4-semialdehyde + H+ + NADPH | cytosol | 1.1.1.3 | SEED_fig_6666666_289267_peg_186 | -
Dihydrodipicolinate synthase | L-Aspartate 4-semialdehyde + Pyruvate → 2,3-Dihydrodipicolinate + H+ + 2 H2O | cytosol | - | SEED_fig_6666666_289267_peg_2920 | -
Dihydrodipicolinate reductase (NADPH) | 2,3-Dihydrodipicolinate + H+ + NADPH → NADP+ + 2,3,4,5-Tetrahydrodipicolinate | cytosol | 1.3.1.26 | SEED_fig_6666666_289267_peg_2586 | -
Tetrahydrodipicolinate succinylase | H2O + Succinyl-CoA + 2,3,4,5-Tetrahydrodipicolinate → CoA + N-Succinyl-2-L-amino-6-oxoheptanedioate | cytosol | 2.3.1.117 | SEED_fig_6666666_289267_peg_2665 | -
Succinyldiaminopimelate transaminase | 2-Oxoglutarate + N-Succinyl-LL-2,6-diaminoheptanedioate ⇌ L-Glutamate + N-Succinyl-2-L-amino-6-oxoheptanedioate | cytosol | 2.6.1.17 | SEED_fig_6666666_289267_peg_2131 | -
Homoserine kinase | ATP + L-Homoserine → ADP + H+ + O-Phospho-L-homoserine | cytosol | 2.7.1.39 | SEED_fig_6666666_289267_peg_185 | -
Threonine synthase | H2O + O-Phospho-L-homoserine → Phosphate + L-Threonine | cytosol | 4.2.3.1 | SEED_fig_6666666_289267_peg_184 | -
Succinyl-diaminopimelate desuccinylase | H2O + N-Succinyl-LL-2,6-diaminoheptanedioate → LL-2,6-Diaminoheptanedioate + Succinate | cytosol | 3.5.1.18 | SEED_fig_6666666_289267_peg_2084 | -
Diaminopimelate epimerase | LL-2,6-Diaminoheptanedioate ⇌ Meso-2,6-Diaminoheptanedioate | cytosol | 5.1.1.7 | SEED_fig_6666666_289267_peg_2871 | -
Diaminopimelate decarboxylase | Meso-2,6-Diaminoheptanedioate + H+ → CO2 + L-Lysine | cytosol | 4.1.1.20 | SEED_fig_6666666_289267_peg_2497 or SEED_fig_6666666_289267_peg_428 | -

Subsystem: Threonine and Lysine Metabolism